incomplete reductive TCA cycle in Roseburia hominis
Subsystem of Generated by homology with MetaCyc database (JunGeng/Microbiota-D3), a genome-scale metabolic model of Roseburia hominis. It holds 3 reactions and 4 genes.

reaction | equation | compartment | EC | gene rule | PMID
FUMHYDR-RXN: fumarase;fumarate hydratase;fumarase C;fumarase A;fumarase B | (S)-malate ⇌ fumarate + H2O | system | 4.2.1.2 | WP_014078237.1 | -
PYRUFLAVREDUCT-RXN: pyruvate synthase;pyruvate:ferredoxin oxidoreductase;pyruvate ferredoxin oxidoreductase;pyruvate-ferredoxin oxidoreductase | CoA + 2 Oxidized-ferredoxins + pyruvate ⇌ acetyl-CoA + CO2 + H+ + 2 Reduced-ferredoxins | system | 1.2.7.1 | WP_014078284.1 or WP_014079132.1 | -
PYRUVATE-CARBOXYLASE-RXN: pyruvate carboxylase | ATP + hydrogencarbonate + pyruvate → ADP + oxaloacetate + H+ + phosphate | system | 6.4.1.1 | WP_014079833.1 | -

Genes: WP_014078237.1, WP_014078284.1, WP_014079132.1, WP_014079833.1